Cysteine Metabolism in Bacteroides fragilis YCH46
Subsystem of EMBL GEMs Bacteroides fragilis YCH46, a genome-scale metabolic model of Bacteroides fragilis YCH46. It holds 8 reactions and 18 genes.
The model file names no subsystems; reactions are grouped by the subsystem or pathway that their identifiers have in BiGG, VMH, KEGG or MetaCyc, so a group may be only a fragment of its pathway.

- Cys-Gly + H2O => L-Cysteine + Glycine in the cytosol. Alanyl aminopeptidase (cys-gly) (EC 3.4.13.18), encoded by YP_097956.1 or YP_098065.1 or YP_100518.1.
- 2-Oxoglutarate + L-Cysteine <=> L-Glutamate + Mercaptopyruvate in the cytosol. Cysteine transaminase (EC 2.6.1.3), encoded by YP_101219.1.
- ATP + GTP + H2O + Sulfate => Adenosine 5'-phosphosulfate + GDP + Phosphate + Diphosphate in the cytosol. Sulfate adenyltransferase (EC 2.7.7.4), encoded by YP_101476.1 or (YP_098950.1 and YP_098951.1).
- Adenosine 5'-phosphosulfate + ATP => ADP + H+ + 3'-Phosphoadenylyl sulfate in the cytosol. Adenylyl-sulfate kinase (EC 2.7.1.25), encoded by YP_098949.1 or YP_100053.1.
- 3'-Phosphoadenylyl sulfate + Reduced thioredoxin => 2 H+ + Adenosine 3',5'-bisphosphate + Sulfite + Oxidized thioredoxin in the cytosol. Phosphoadenylyl-sulfate reductase (thioredoxin) (EC 1.8.4.8), encoded by YP_099402.1 or YP_099956.1.
- H2O + Adenosine 3',5'-bisphosphate => AMP + Phosphate in the cytosol. 3',5'-bisphosphate nucleotidase (EC 3.1.3.7), encoded by YP_098055.1 or YP_098947.1.
- Acetyl-CoA + L-Serine <=> O-Acetyl-L-serine + Coenzyme A in the cytosol. Serine O-acetyltransferase (EC 2.3.1.30), encoded by YP_097370.1 or YP_100069.1.
- O-Acetyl-L-serine + Hydrogen sulfide => Acetate + L-Cysteine + H+ in the cytosol. Cysteine synthase (EC 2.5.1.65), encoded by YP_098691.1 or YP_100707.1 or YP_101847.1.

Genes: YP_098949.1, YP_100053.1, YP_097956.1, YP_098065.1, YP_100518.1, YP_098055.1, YP_098947.1, YP_098691.1, YP_100707.1, YP_101847.1, YP_101219.1, YP_099402.1, YP_099956.1, YP_101476.1, YP_098950.1, YP_098951.1, YP_097370.1, YP_100069.1